One subsystem of 1392476.3 (emmamglass/PATHGENN), a genome-scale metabolic model of Staphylococcus aureus subsp. aureus 6850: 31 reactions and 54 genes.
The model file names no subsystems; reactions are grouped by the subsystem or pathway that their identifiers have in BiGG, VMH, KEGG or MetaCyc, so a group may be only a fragment of its pathway.
Gene identifiers with a prefix, such as saue:RSAU_000186, appear to be sequence matches in KEGG and can belong to other species.

reaction | equation | compartment | EC | gene rule | PMID
(S)-Lactate:NAD+ oxidoreductase | L-Lactate + NAD ⇌ NADH + Pyruvate + H+ | cytosol | 1.1.1.27 | saue:RSAU_000186 or sam:MW2521 | -
pyruvate dehydrogenase E1 component alpha subunit | Pyruvate + TPP + H+ → CO2 + 2-Hydroxyethyl-ThPP | cytosol | 1.2.4.1, 2.2.1.6, 4.1.1.1 | saue:RSAU_002050 or saue:RSAU_001887 or sau:SA0943-1 or sau:SA0944 or sau:SA1860 | -
2-(alpha-Hydroxyethyl)thiamine diphosphate:lipoamide | Lipoamide + 2-Hydroxyethyl-ThPP ⇌ TPP + S-Acetyldihydrolipoamide | cytosol | 1.2.4.1 | sau:SA0943-1 or sau:SA0944 | -
DIHYDLIPACETRANS-RXN | Acetyl-CoA + Dihydrolipoamide ⇌ S-Acetyldihydrolipoamide + CoA | cytosol | 2.3.1.12 | sar:SAR1069 | -
pyruvate synthase | CoA + Pyruvate + 2 Oxidizedferredoxin ⇌ CO2 + Acetyl-CoA + H+ + 2 Reducedferredoxin | cytosol | 1.2.7.-, 1.2.7.1 | saue:RSAU_001173 or saue:RSAU_001172 | -
ATP:pyruvate 2-O-phosphotransferase | ADP + Phosphoenolpyruvate + H+ ⇌ ATP + Pyruvate | cytosol | 2.7.1.40 | suu:M013TW_1710 | -
ATP:alpha-D-glucose 6-phosphotransferase | ALPHA-D-GLUCOSE + ATP ⇌ 6-O-phosphonato-alpha-D-glucopyranose + ADP + H+ | cytosol | 2.7.1.1, 2.7.1.2 | para:BTO02_05230 or mtim:DIR46_18455 or bkw:BkAM31D_08240 or hee:hmeg3_19115 or sud:ST398NM01_1612 or mnr:ACZ75_24340 | -
Protein-N(pai)-phosphohistidine:sugar N(pai)-phosphotransferase | Protein N-pros-phosphohistidine + ALPHA-D-GLUCOSE ⇌ Protein histidine + 6-O-phosphonato-alpha-D-glucopyranose | cytosol | 2.7.1.69 | saue:RSAU_002379 or sar:SAR1435 or vhl:BME96_14850 or saue:RSAU_000140 or saue:RSAU_000187 | -
Protein-N(pai)-phosphohistidine:sugar N(pai)-phosphotransferase | Salicin + Protein N-pros-phosphohistidine ⇌ Salicin-6P + Protein histidine | cytosol | 2.7.1.69 | sar:SAR1435 or vhl:BME96_14850 | -
Salicin 6-phosphate glucohydrolase | Salicin-6P + H2O ⇌ Saligenin + beta-D-Glucose 6-phosphate | cytosol | 3.2.1.86 | saue:RSAU_000213 | -
Glucokinase | beta-D-Glucose + ATP ⇌ beta-D-Glucose 6-phosphate + ADP + H+ | cytosol | 2.7.1.1, 2.7.1.2 | para:BTO02_05230 or mtim:DIR46_18455 or bkw:BkAM31D_08240 or hee:hmeg3_19115 or sud:ST398NM01_1612 or mnr:ACZ75_24340 | -
Glucose-6-Phosphate Isomerase | D-glucose-6-phosphate ⇌ beta-D-Glucose 6-phosphate | cytosol | 5.1.3.15, 5.3.1.9 | saue:RSAU_000839 or eio:H9L01_02140 | -
Glucose-6-Phosphate Isomerase | beta-D-Glucose 6-phosphate ⇌ D-fructose-6-phosphate | cytosol | 5.3.1.9 | saue:RSAU_000839 or eio:H9L01_02140 | -
Arbutin 6-phosphate glucohydrolase | Arbutin-6P + H2O ⇌ Quinol + beta-D-Glucose 6-phosphate | cytosol | 3.2.1.86 | saue:RSAU_000213 | -
Protein-N(pai)-phosphohistidine:sugar N(pai)-phosphotransferase | Ursin + Protein N-pros-phosphohistidine ⇌ Arbutin-6P + Protein histidine | cytosol | 2.7.1.69 | sar:SAR1435 or vhl:BME96_14850 | -
RXN-6182 | 6-O-phosphonato-alpha-D-glucopyranose ⇌ 6-O-phosphonato-beta-D-fructofuranose | cytosol | 5.3.1.9 | saue:RSAU_000839 or eio:H9L01_02140 | -
D-fructose 1,6-diphosphatase | 1,6-di-O-phosphonato-beta-D-fructofuranose + H2O ⇌ Phosphate + 6-O-phosphonato-beta-D-fructofuranose | cytosol | 3.1.3.11 | sue:SAOV_2560 | -
6-phosphofructokinase | ATP + 6-O-phosphonato-beta-D-fructofuranose ⇌ ADP + H+ + 1,6-di-O-phosphonato-beta-D-fructofuranose | cytosol | 2.7.1.11 | sah:SaurJH1_1789 | -
1,6-Diphosphofructose aldolase | 1,6-di-O-phosphonato-beta-D-fructofuranose ⇌ Glycerone-phosphate + Glyceraldehyde3-phosphate | cytosol | 4.1.2.13 | saue:RSAU_002447 or sau:SA1927 | -
Triosephosphate Isomerase | Glyceraldehyde3-phosphate ⇌ Glycerone-phosphate | cytosol | 5.3.1.1 | saue:RSAU_000752 | -
3-phosphoglyceraldehyde dehydrogenase | Glyceraldehyde3-phosphate + NAD + Phosphate ⇌ 1,3-Bisphospho-D-glycerate + NADH + H+ | cytosol | 1.2.1.12, 1.2.1.59 | sau:SA0727 or sar:SAR1766 | -
3-PGK | ATP + 3-Phosphoglycerate ⇌ ADP + 1,3-Bisphospho-D-glycerate | cytosol | 2.7.2.3 | saue:RSAU_000751 | -
Phosphoglucomutase | Glucose-1-phosphate ⇌ D-glucose-6-phosphate | cytosol | 5.4.2.2, 5.4.2.5 | salx:SALLE_v1c03860 or suu:M013TW_2456 | -
2-Phospho-D-glycerate 2,3-phosphomutase | 3-Phosphoglycerate ⇌ 2-Phospho-D-glycerate | cytosol | 5.4.2.1, 5.4.2.11, 5.4.2.12 | saue:RSAU_000753 or saue:RSAU_000320 or sau:SA2204 or seqi:A6J79_07920 | -
14-3-2-protein | 2-Phospho-D-glycerate ⇌ H2O + Phosphoenolpyruvate | cytosol | 4.2.1.11 | sau:SA0731 | -
ATP:oxaloacetate carboxy-lyase (transphosphorylating) | ATP + Oxaloacetate ⇌ ADP + CO2 + Phosphoenolpyruvate | cytosol | 4.1.1.49 | suu:M013TW_1801 | -
ALCOHOL-DEHYDROG-RXN | Ethanol + NAD ⇌ Acetaldehyde + NADH + H+ | cytosol | 1.1.1.1, 1.1.1.71 | reh:H16_B1699 or saue:RSAU_000102 or ene:ENT_01630 or sah:SaurJH1_0643 | -
Aldehyde Dehydrogenase, Putative (Aldh) | H2O + NAD + Acetaldehyde ⇌ NADH + Acetate + 2 H+ | cytosol | 1.2.1.3, 1.2.1.5 | sue:SAOV_0114 or sue:SAOV_2023 or saue:RSAU_001960 | -
Acetyl-Coa Synthetase | ATP + CoA + Acetate → PPi + AMP + Acetyl-CoA + H+ | cytosol | 6.2.1.1 | sac:SACOL2624 or lok:Loa_02491 or saue:RSAU_001589 | -
Aldose 1-epimerase | D-Glucose ⇌ beta-D-Glucose | cytosol | 5.1.3.3 | saue:RSAU_002173 | -
Enzyme N6-(Dihydrolipoyl)Lysine:Nad+ Oxidoreductase; Dihydrolipoyl Dehydrogenase | NAD + Dihydrolipoamide-E ⇌ NADH + H+ + Enzyme N6-(lipoyl)lysine | cytosol | 1.8.1.4 | suu:M013TW_1534 or sau:SA0946 | -

Genes: sau:SA0727, sar:SAR1766, saue:RSAU_000186, sam:MW2521, saue:RSAU_002050, saue:RSAU_001887, sau:SA0943-1, sau:SA0944, sau:SA1860, para:BTO02_05230, mtim:DIR46_18455, bkw:BkAM31D_08240, hee:hmeg3_19115, sud:ST398NM01_1612, mnr:ACZ75_24340, salx:SALLE_v1c03860, suu:M013TW_2456, saue:RSAU_000753, saue:RSAU_000320, sau:SA2204, seqi:A6J79_07920, sac:SACOL2624, lok:Loa_02491, saue:RSAU_001589, sar:SAR1069, saue:RSAU_002379, sar:SAR1435, vhl:BME96_14850, saue:RSAU_000140, saue:RSAU_000187, reh:H16_B1699, saue:RSAU_000102, ene:ENT_01630, sah:SaurJH1_0643, saue:RSAU_000751, saue:RSAU_000752, saue:RSAU_001173, saue:RSAU_001172, sue:SAOV_0114, sue:SAOV_2023, saue:RSAU_001960, saue:RSAU_002173, suu:M013TW_1710, saue:RSAU_000839, eio:H9L01_02140, saue:RSAU_000213, sue:SAOV_2560, suu:M013TW_1534, sau:SA0946, sau:SA0731, suu:M013TW_1801, saue:RSAU_002447, sau:SA1927, sah:SaurJH1_1789

Subsystem: Glycolysis / Gluconeogenesis